Alkaloids biosynthesis in an organism that the file does not name
Subsystem of ecMouseGEM_batch (ecModels, model), a genome-scale metabolic model of an organism that the file does not name. It holds 3 reactions.

reaction | equation | compartment | EC | gene rule | PMID
MA-R00447: Ecgonine Isomerase, Endoplasmatic Reticulum | ecgonine → Pseudoecgonine | endoplasmic reticulum | - | - | -
MA-R01591: Pseudoecgonine Coenzyme A Transferase, Endoplasmatic Reticulum | ATP + CoA + H+ + Pseudoecgonine → AMP + PPi + Pseudoecgonyl Coenzyme A | endoplasmic reticulum | - | - | -
MA-R00447_REV: Ecgonine Isomerase, Endoplasmatic Reticulum (reversible) | Pseudoecgonine → ecgonine | endoplasmic reticulum | - | - | -